Pathway: Histidine metabolism - Methanosarcina siciliae T4/M
KEGG pathway msw00340
Organism: Methanosarcina siciliae T4/M (Prokaryotes > Archaea > Methanobacteriota > Methanosarcina)
Derived from the reference map by orthology, which does not show that the pathway is active here.
Class: Metabolism > Amino acid metabolism

[Histidine biosynthesis, PRPP => histidine (module M00026, partly present)]
(1) 5-Phospho-alpha-D-ribose 1-diphosphate <=> 1-(5-Phospho-D-ribosyl)-ATP. 1-(5-Phospho-D-ribosyl)-ATP + Diphosphate <=> ATP + 5-Phospho-alpha-D-ribose 1-diphosphate (R01071, EC 2.4.2.17). Catalysed by ATP phosphoribosyltransferase: MSSIT_0180.
(2) 1-(5-Phospho-D-ribosyl)-ATP => Phosphoribosyl-AMP. 1-(5-Phospho-D-ribosyl)-ATP + H2O <=> Phosphoribosyl-AMP + Diphosphate (R04035, EC 3.6.1.31). Catalysed by phosphoribosyl-ATP pyrophosphohydrolase: MSSIT_1683.
(3) Phosphoribosyl-AMP => 5-(5-Phospho-D-ribosylaminoformimino)-1-(5-phosphoribosyl)-imidazole-4-carboxamide. Phosphoribosyl-AMP + H2O <=> 5-(5-Phospho-D-ribosylaminoformimino)-1-(5-phosphoribosyl)-imidazole-4-carboxamide (R04037, EC 3.5.4.19). Catalysed by phosphoribosyl-AMP cyclohydrolase: MSSIT_0804.
(4) 5-(5-Phospho-D-ribosylaminoformimino)-1-(5-phosphoribosyl)-imidazole-4-carboxamide <=> N-(5'-Phospho-D-1'-ribulosylformimino)-5-amino-1-(5''-phospho-D-ribosyl)-4-imidazolecarboxamide (R04640, EC 5.3.1.16). Catalysed by phosphoribosylformimino-5-aminoimidazole carboxamide ribotide isomerase: MSSIT_0181, MSSIT_3707.
(5) N-(5'-Phospho-D-1'-ribulosylformimino)-5-amino-1-(5''-phospho-D-ribosyl)-4-imidazolecarboxamide => D-erythro-1-(Imidazol-4-yl)glycerol 3-phosphate. N-(5'-Phospho-D-1'-ribulosylformimino)-5-amino-1-(5''-phospho-D-ribosyl)-4-imidazolecarboxamide + L-Glutamine <=> D-erythro-1-(Imidazol-4-yl)glycerol 3-phosphate + 1-(5'-Phosphoribosyl)-5-amino-4-imidazolecarboxamide + L-Glutamate (R04558, EC 4.3.2.10). Catalysed by imidazole glycerol-phosphate synthase subunit HisF: MSSIT_0465; imidazole glycerol-phosphate synthase subunit HisH: MSSIT_0809.
(6) D-erythro-1-(Imidazol-4-yl)glycerol 3-phosphate => 3-(Imidazol-4-yl)-2-oxopropyl phosphate. D-erythro-1-(Imidazol-4-yl)glycerol 3-phosphate <=> 3-(Imidazol-4-yl)-2-oxopropyl phosphate + H2O (R03457, EC 4.2.1.19). Catalysed by imidazoleglycerol-phosphate dehydratase: MSSIT_0182.
(7) 3-(Imidazol-4-yl)-2-oxopropyl phosphate <=> L-Histidinol phosphate. L-Histidinol phosphate + 2-Oxoglutarate <=> 3-(Imidazol-4-yl)-2-oxopropyl phosphate + L-Glutamate (R03243, EC 2.6.1.9). Catalysed by histidinol-phosphate aminotransferase: MSSIT_0087.
(8) L-Histidinol phosphate => L-Histidinol. Reaction R03013. No gene is listed for this step.
(9) L-Histidinol => L-Histidinal. L-Histidinol + NAD+ <=> L-Histidinal + NADH + H+ (R03012, EC 1.1.1.23). Catalysed by histidinol dehydrogenase: MSSIT_1113.
(10) L-Histidinal => L-Histidine. L-Histidinal + H2O + NAD+ <=> L-Histidine + NADH + H+ (R01163, EC 1.1.1.23). Catalysed by histidinol dehydrogenase: MSSIT_1113.
